Fatty acid metabolism - Phytophthora sojae
KEGG pathway psoj01212
Organism: Phytophthora sojae (Eukaryotes > Protists > Stramenopiles > Oomycetes)
Derived from the reference map by orthology, which does not show that the pathway is active here.
Class: Pathway map

## Fatty acid biosynthesis, elongation (module M00083, complete in this genome)
1. Acetyl-[acyl-carrier protein] + Malonyl-[acyl-carrier protein] => Acetoacetyl-[acp]. Acetyl-[acyl-carrier protein] + Malonyl-[acyl-carrier protein] <=> Acetoacetyl-[acp] + CO2 + Acyl-carrier protein (R04355, EC 2.3.1.179, 2.3.1.86). Catalysed by fatty acid synthase subunit alpha, fungi type: PHYSODRAFT_478148, PHYSODRAFT_556584; 3-oxoacyl-[acyl-carrier-protein] synthase II: PHYSODRAFT_351670, PHYSODRAFT_508261.
2. Acetoacetyl-[acp] => (3R)-3-Hydroxybutanoyl-[acyl-carrier protein]. (3R)-3-Hydroxybutanoyl-[acyl-carrier protein] + NADP+ <=> Acetoacetyl-[acp] + NADPH + H+ (R04533, EC 2.3.1.86). Catalysed by fatty acid synthase subunit alpha, fungi type: PHYSODRAFT_478148, PHYSODRAFT_556584.
3. (3R)-3-Hydroxybutanoyl-[acyl-carrier protein] => But-2-enoyl-[acyl-carrier protein]. (3R)-3-Hydroxybutanoyl-[acyl-carrier protein] <=> But-2-enoyl-[acyl-carrier protein] + H2O (R04428, EC 2.3.1.86, 4.2.1.-). Catalysed by fatty acid synthase subunit beta, fungi type: PHYSODRAFT_324166, PHYSODRAFT_341458; 3-hydroxyacyl-thioester dehydratase, animal type: PHYSODRAFT_480915.
4. But-2-enoyl-[acyl-carrier protein] => Butyryl-[acp]. Butyryl-[acp] + NADP+ <=> But-2-enoyl-[acyl-carrier protein] + NADPH + H+ (R04430, EC 2.3.1.86, 1.3.1.-). Catalysed by fatty acid synthase subunit beta, fungi type: PHYSODRAFT_324166, PHYSODRAFT_341458; mitochondrial enoyl-[acyl-carrier protein] reductase / trans-2-enoyl-CoA reductase: PHYSODRAFT_545994.
5. Butyryl-[acp] + Malonyl-[acyl-carrier protein] => 3-Oxohexanoyl-[acp]. Butyryl-[acp] + Malonyl-[acyl-carrier protein] <=> 3-Oxohexanoyl-[acp] + CO2 + Acyl-carrier protein (R04952, EC 2.3.1.179, 2.3.1.86). Catalysed by fatty acid synthase subunit alpha, fungi type: PHYSODRAFT_478148, PHYSODRAFT_556584; 3-oxoacyl-[acyl-carrier-protein] synthase II: PHYSODRAFT_351670, PHYSODRAFT_508261.
6. 3-Oxohexanoyl-[acp] => (3R)-3-Hydroxyhexanoyl-[acyl-carrier protein]. (3R)-3-Hydroxyhexanoyl-[acyl-carrier protein] + NADP+ <=> 3-Oxohexanoyl-[acp] + NADPH + H+ (R04953, EC 2.3.1.86). Catalysed by fatty acid synthase subunit alpha, fungi type: PHYSODRAFT_478148, PHYSODRAFT_556584.
7. (3R)-3-Hydroxyhexanoyl-[acyl-carrier protein] => trans-Hex-2-enoyl-[acp]. (3R)-3-Hydroxyhexanoyl-[acyl-carrier protein] <=> trans-Hex-2-enoyl-[acp] + H2O (R04954, EC 2.3.1.86, 4.2.1.-). Catalysed by fatty acid synthase subunit beta, fungi type: PHYSODRAFT_324166, PHYSODRAFT_341458; 3-hydroxyacyl-thioester dehydratase, animal type: PHYSODRAFT_480915.
8. trans-Hex-2-enoyl-[acp] => Hexanoyl-[acp]. Hexanoyl-[acp] + NADP+ <=> trans-Hex-2-enoyl-[acp] + NADPH + H+ (R04956, EC 2.3.1.86, 1.3.1.-). Catalysed by fatty acid synthase subunit beta, fungi type: PHYSODRAFT_324166, PHYSODRAFT_341458; mitochondrial enoyl-[acyl-carrier protein] reductase / trans-2-enoyl-CoA reductase: PHYSODRAFT_545994.
9. Hexanoyl-[acp] + Malonyl-[acyl-carrier protein] => 3-Oxooctanoyl-[acp]. Hexanoyl-[acp] + Malonyl-[acyl-carrier protein] <=> 3-Oxooctanoyl-[acp] + CO2 + Acyl-carrier protein (R04957, EC 2.3.1.179, 2.3.1.86). Catalysed by fatty acid synthase subunit alpha, fungi type: PHYSODRAFT_478148, PHYSODRAFT_556584; 3-oxoacyl-[acyl-carrier-protein] synthase II: PHYSODRAFT_351670, PHYSODRAFT_508261.
10. 3-Oxooctanoyl-[acp] => (3R)-3-Hydroxyoctanoyl-[acyl-carrier protein]. (3R)-3-Hydroxyoctanoyl-[acyl-carrier protein] + NADP+ <=> 3-Oxooctanoyl-[acp] + NADPH + H+ (R04536, EC 2.3.1.86). Catalysed by fatty acid synthase subunit alpha, fungi type: PHYSODRAFT_478148, PHYSODRAFT_556584.
11. (3R)-3-Hydroxyoctanoyl-[acyl-carrier protein] => trans-Oct-2-enoyl-[acp]. (3R)-3-Hydroxyoctanoyl-[acyl-carrier protein] <=> trans-Oct-2-enoyl-[acp] + H2O (R04537, EC 2.3.1.86, 4.2.1.-). Catalysed by fatty acid synthase subunit beta, fungi type: PHYSODRAFT_324166, PHYSODRAFT_341458; 3-hydroxyacyl-thioester dehydratase, animal type: PHYSODRAFT_480915.
12. trans-Oct-2-enoyl-[acp] => Octanoyl-[acp]. Octanoyl-[acp] + NADP+ <=> trans-Oct-2-enoyl-[acp] + NADPH + H+ (R04959, EC 2.3.1.86, 1.3.1.-). Catalysed by fatty acid synthase subunit beta, fungi type: PHYSODRAFT_324166, PHYSODRAFT_341458; mitochondrial enoyl-[acyl-carrier protein] reductase / trans-2-enoyl-CoA reductase: PHYSODRAFT_545994.
13. Octanoyl-[acp] + Malonyl-[acyl-carrier protein] => 3-Oxodecanoyl-[acp]. Octanoyl-[acp] + Malonyl-[acyl-carrier protein] <=> 3-Oxodecanoyl-[acp] + CO2 + Acyl-carrier protein (R04960, EC 2.3.1.179, 2.3.1.86). Catalysed by fatty acid synthase subunit alpha, fungi type: PHYSODRAFT_478148, PHYSODRAFT_556584; 3-oxoacyl-[acyl-carrier-protein] synthase II: PHYSODRAFT_351670, PHYSODRAFT_508261.
14. 3-Oxodecanoyl-[acp] => (3R)-3-Hydroxydecanoyl-[acyl-carrier protein]. (3R)-3-Hydroxydecanoyl-[acyl-carrier protein] + NADP+ <=> 3-Oxodecanoyl-[acp] + NADPH (R04534, EC 2.3.1.86). Catalysed by fatty acid synthase subunit alpha, fungi type: PHYSODRAFT_478148, PHYSODRAFT_556584.
15. (3R)-3-Hydroxydecanoyl-[acyl-carrier protein] => trans-Dec-2-enoyl-[acp]. (3R)-3-Hydroxydecanoyl-[acyl-carrier protein] <=> trans-Dec-2-enoyl-[acp] + H2O (R04535, EC 2.3.1.86, 4.2.1.-). Catalysed by fatty acid synthase subunit beta, fungi type: PHYSODRAFT_324166, PHYSODRAFT_341458; 3-hydroxyacyl-thioester dehydratase, animal type: PHYSODRAFT_480915.
16. trans-Dec-2-enoyl-[acp] => Decanoyl-[acp]. Decanoyl-[acp] + NADP+ <=> trans-Dec-2-enoyl-[acp] + NADPH + H+ (R04962, EC 2.3.1.86, 1.3.1.-). Catalysed by fatty acid synthase subunit beta, fungi type: PHYSODRAFT_324166, PHYSODRAFT_341458; mitochondrial enoyl-[acyl-carrier protein] reductase / trans-2-enoyl-CoA reductase: PHYSODRAFT_545994.
17. Decanoyl-[acp] + Malonyl-[acyl-carrier protein] => 3-Oxododecanoyl-[acp]. Decanoyl-[acp] + Malonyl-[acyl-carrier protein] <=> 3-Oxododecanoyl-[acp] + CO2 + Acyl-carrier protein (R04963, EC 2.3.1.179, 2.3.1.86). Catalysed by fatty acid synthase subunit alpha, fungi type: PHYSODRAFT_478148, PHYSODRAFT_556584; 3-oxoacyl-[acyl-carrier-protein] synthase II: PHYSODRAFT_351670, PHYSODRAFT_508261.
18. 3-Oxododecanoyl-[acp] => (3R)-3-Hydroxydodecanoyl-[acyl-carrier protein]. (3R)-3-Hydroxydodecanoyl-[acyl-carrier protein] + NADP+ <=> 3-Oxododecanoyl-[acp] + NADPH + H+ (R04964, EC 2.3.1.86). Catalysed by fatty acid synthase subunit alpha, fungi type: PHYSODRAFT_478148, PHYSODRAFT_556584.
19. (3R)-3-Hydroxydodecanoyl-[acyl-carrier protein] => trans-Dodec-2-enoyl-[acp]. (3R)-3-Hydroxydodecanoyl-[acyl-carrier protein] <=> trans-Dodec-2-enoyl-[acp] + H2O (R04965, EC 2.3.1.86, 4.2.1.-). Catalysed by fatty acid synthase subunit beta, fungi type: PHYSODRAFT_324166, PHYSODRAFT_341458; 3-hydroxyacyl-thioester dehydratase, animal type: PHYSODRAFT_480915.
20. trans-Dodec-2-enoyl-[acp] => Dodecanoyl-[acyl-carrier protein]. Dodecanoyl-[acyl-carrier protein] + NADP+ <=> trans-Dodec-2-enoyl-[acp] + NADPH + H+ (R04725, EC 2.3.1.86, 1.3.1.-). Catalysed by fatty acid synthase subunit beta, fungi type: PHYSODRAFT_324166, PHYSODRAFT_341458; mitochondrial enoyl-[acyl-carrier protein] reductase / trans-2-enoyl-CoA reductase: PHYSODRAFT_545994.
21. Dodecanoyl-[acyl-carrier protein] + Malonyl-[acyl-carrier protein] => 3-Oxotetradecanoyl-[acp]. Dodecanoyl-[acyl-carrier protein] + Malonyl-[acyl-carrier protein] <=> 3-Oxotetradecanoyl-[acp] + CO2 + Acyl-carrier protein (R04726, EC 2.3.1.179, 2.3.1.86). Catalysed by fatty acid synthase subunit alpha, fungi type: PHYSODRAFT_478148, PHYSODRAFT_556584; 3-oxoacyl-[acyl-carrier-protein] synthase II: PHYSODRAFT_351670, PHYSODRAFT_508261.
22. 3-Oxotetradecanoyl-[acp] => (3R)-3-Hydroxytetradecanoyl-[acyl-carrier protein]. (3R)-3-Hydroxytetradecanoyl-[acyl-carrier protein] + NADP+ <=> 3-Oxotetradecanoyl-[acp] + NADPH + H+ (R04566, EC 2.3.1.86). Catalysed by fatty acid synthase subunit alpha, fungi type: PHYSODRAFT_478148, PHYSODRAFT_556584.
23. (3R)-3-Hydroxytetradecanoyl-[acyl-carrier protein] => trans-Tetradec-2-enoyl-[acp]. (3R)-3-Hydroxytetradecanoyl-[acyl-carrier protein] <=> trans-Tetradec-2-enoyl-[acp] + H2O (R04568, EC 2.3.1.86, 4.2.1.-). Catalysed by fatty acid synthase subunit beta, fungi type: PHYSODRAFT_324166, PHYSODRAFT_341458; 3-hydroxyacyl-thioester dehydratase, animal type: PHYSODRAFT_480915.
24. trans-Tetradec-2-enoyl-[acp] => Tetradecanoyl-[acp]. Tetradecanoyl-[acp] + NADP+ <=> trans-Tetradec-2-enoyl-[acp] + NADPH + H+ (R04967, EC 2.3.1.86, 1.3.1.-). Catalysed by fatty acid synthase subunit beta, fungi type: PHYSODRAFT_324166, PHYSODRAFT_341458; mitochondrial enoyl-[acyl-carrier protein] reductase / trans-2-enoyl-CoA reductase: PHYSODRAFT_545994.
25. Tetradecanoyl-[acp] + Malonyl-[acyl-carrier protein] => 3-Oxohexadecanoyl-[acp]. Tetradecanoyl-[acp] + Malonyl-[acyl-carrier protein] <=> 3-Oxohexadecanoyl-[acp] + CO2 + Acyl-carrier protein (R04968, EC 2.3.1.179, 2.3.1.86). Catalysed by fatty acid synthase subunit alpha, fungi type: PHYSODRAFT_478148, PHYSODRAFT_556584; 3-oxoacyl-[acyl-carrier-protein] synthase II: PHYSODRAFT_351670, PHYSODRAFT_508261.
26. 3-Oxohexadecanoyl-[acp] => (3R)-3-Hydroxypalmitoyl-[acyl-carrier protein]. (3R)-3-Hydroxypalmitoyl-[acyl-carrier protein] + NADP+ <=> 3-Oxohexadecanoyl-[acp] + NADPH + H+ (R04543, EC 2.3.1.86). Catalysed by fatty acid synthase subunit alpha, fungi type: PHYSODRAFT_478148, PHYSODRAFT_556584.
27. (3R)-3-Hydroxypalmitoyl-[acyl-carrier protein] => trans-Hexadec-2-enoyl-[acp]. (3R)-3-Hydroxypalmitoyl-[acyl-carrier protein] <=> trans-Hexadec-2-enoyl-[acp] + H2O (R04544, EC 2.3.1.86, 4.2.1.-). Catalysed by fatty acid synthase subunit beta, fungi type: PHYSODRAFT_324166, PHYSODRAFT_341458; 3-hydroxyacyl-thioester dehydratase, animal type: PHYSODRAFT_480915.
28. trans-Hexadec-2-enoyl-[acp] => Hexadecanoyl-[acp]. Hexadecanoyl-[acp] + NADP+ <=> trans-Hexadec-2-enoyl-[acp] + NADPH + H+ (R04970, EC 2.3.1.86, 1.3.1.-). Catalysed by fatty acid synthase subunit beta, fungi type: PHYSODRAFT_324166, PHYSODRAFT_341458; mitochondrial enoyl-[acyl-carrier protein] reductase / trans-2-enoyl-CoA reductase: PHYSODRAFT_545994.

## beta-Oxidation (module M00087, complete in this genome)
1. Palmitoyl-CoA => trans-Hexadec-2-enoyl-CoA. Palmitoyl-CoA + FAD <=> trans-Hexadec-2-enoyl-CoA + FADH2 (R01279, EC 1.3.3.6, 1.3.8.7). Catalysed by acyl-CoA oxidase: PHYSODRAFT_298206, PHYSODRAFT_312798, PHYSODRAFT_327876, PHYSODRAFT_354226, PHYSODRAFT_359811, PHYSODRAFT_483606, PHYSODRAFT_488354, PHYSODRAFT_556433, PHYSODRAFT_556434; acyl-CoA dehydrogenase: PHYSODRAFT_354429, PHYSODRAFT_557078.
2. trans-Hexadec-2-enoyl-CoA <=> (S)-3-Hydroxyhexadecanoyl-CoA. (S)-3-Hydroxyhexadecanoyl-CoA <=> trans-Hexadec-2-enoyl-CoA + H2O (R04738, EC 4.2.1.17). Catalysed by enoyl-CoA hydratase: PHYSODRAFT_285389; enoyl-CoA hydratase / long-chain 3-hydroxyacyl-CoA dehydrogenase: PHYSODRAFT_355849.
3. (S)-3-Hydroxyhexadecanoyl-CoA <=> 3-Oxopalmitoyl-CoA. (S)-3-Hydroxyhexadecanoyl-CoA + NAD+ <=> 3-Oxopalmitoyl-CoA + NADH + H+ (R04737, EC 1.1.1.211, 1.1.1.35). Catalysed by 3-hydroxyacyl-CoA dehydrogenase: PHYSODRAFT_565338; enoyl-CoA hydratase / long-chain 3-hydroxyacyl-CoA dehydrogenase: PHYSODRAFT_355849.
4. 3-Oxopalmitoyl-CoA <=> Tetradecanoyl-CoA + Acetyl-CoA. Tetradecanoyl-CoA + Acetyl-CoA <=> CoA + 3-Oxopalmitoyl-CoA (R03991, EC 2.3.1.16). Catalysed by acetyl-CoA acyltransferase 2: PHYSODRAFT_480767; acetyl-CoA acyltransferase: PHYSODRAFT_559946; acetyl-CoA acyltransferase 1: PHYSODRAFT_340572.
5. Tetradecanoyl-CoA => trans-Tetradec-2-enoyl-CoA. Tetradecanoyl-CoA + FAD <=> trans-Tetradec-2-enoyl-CoA + FADH2 (R03990, EC 1.3.3.6, 1.3.8.7). Catalysed by acyl-CoA oxidase: PHYSODRAFT_298206, PHYSODRAFT_312798, PHYSODRAFT_327876, PHYSODRAFT_354226, PHYSODRAFT_359811, PHYSODRAFT_483606, PHYSODRAFT_488354, PHYSODRAFT_556433, PHYSODRAFT_556434; acyl-CoA dehydrogenase: PHYSODRAFT_354429, PHYSODRAFT_557078.
6. trans-Tetradec-2-enoyl-CoA <=> (S)-3-Hydroxytetradecanoyl-CoA. (S)-3-Hydroxytetradecanoyl-CoA <=> trans-Tetradec-2-enoyl-CoA + H2O (R04740, EC 4.2.1.17). Catalysed by enoyl-CoA hydratase: PHYSODRAFT_285389; enoyl-CoA hydratase / long-chain 3-hydroxyacyl-CoA dehydrogenase: PHYSODRAFT_355849.
7. (S)-3-Hydroxytetradecanoyl-CoA <=> 3-Oxotetradecanoyl-CoA. (S)-3-Hydroxytetradecanoyl-CoA + NAD+ <=> 3-Oxotetradecanoyl-CoA + NADH (R04739, EC 1.1.1.211, 1.1.1.35). Catalysed by 3-hydroxyacyl-CoA dehydrogenase: PHYSODRAFT_565338; enoyl-CoA hydratase / long-chain 3-hydroxyacyl-CoA dehydrogenase: PHYSODRAFT_355849.
8. 3-Oxotetradecanoyl-CoA <=> Lauroyl-CoA + Acetyl-CoA. Lauroyl-CoA + Acetyl-CoA <=> CoA + 3-Oxotetradecanoyl-CoA (R03858, EC 2.3.1.16). Catalysed by acetyl-CoA acyltransferase 2: PHYSODRAFT_480767; acetyl-CoA acyltransferase: PHYSODRAFT_559946; acetyl-CoA acyltransferase 1: PHYSODRAFT_340572.
9. Lauroyl-CoA => 2-trans-Dodecenoyl-CoA. Lauroyl-CoA + FAD <=> 2-trans-Dodecenoyl-CoA + FADH2 (R03857, EC 1.3.3.6, 1.3.8.7). Catalysed by acyl-CoA oxidase: PHYSODRAFT_298206, PHYSODRAFT_312798, PHYSODRAFT_327876, PHYSODRAFT_354226, PHYSODRAFT_359811, PHYSODRAFT_483606, PHYSODRAFT_488354, PHYSODRAFT_556433, PHYSODRAFT_556434; acyl-CoA dehydrogenase: PHYSODRAFT_354429, PHYSODRAFT_557078.
10. 2-trans-Dodecenoyl-CoA <=> (S)-3-Hydroxydodecanoyl-CoA. (S)-3-Hydroxydodecanoyl-CoA <=> 2-trans-Dodecenoyl-CoA + H2O (R04170, EC 4.2.1.17). Catalysed by enoyl-CoA hydratase: PHYSODRAFT_285389; enoyl-CoA hydratase / long-chain 3-hydroxyacyl-CoA dehydrogenase: PHYSODRAFT_355849.
11. (S)-3-Hydroxydodecanoyl-CoA <=> 3-Oxododecanoyl-CoA. (S)-3-Hydroxydodecanoyl-CoA + NAD+ <=> 3-Oxododecanoyl-CoA + NADH + H+ (R04741, EC 1.1.1.211, 1.1.1.35). Catalysed by 3-hydroxyacyl-CoA dehydrogenase: PHYSODRAFT_565338; enoyl-CoA hydratase / long-chain 3-hydroxyacyl-CoA dehydrogenase: PHYSODRAFT_355849.
12. 3-Oxododecanoyl-CoA <=> Decanoyl-CoA + Acetyl-CoA. Decanoyl-CoA + Acetyl-CoA <=> CoA + 3-Oxododecanoyl-CoA (R04742, EC 2.3.1.16). Catalysed by acetyl-CoA acyltransferase 2: PHYSODRAFT_480767; acetyl-CoA acyltransferase: PHYSODRAFT_559946; acetyl-CoA acyltransferase 1: PHYSODRAFT_340572.
13. Decanoyl-CoA => trans-Dec-2-enoyl-CoA. Decanoyl-CoA + FAD <=> trans-Dec-2-enoyl-CoA + FADH2 (R04754, EC 1.3.3.6, 1.3.8.7). Catalysed by acyl-CoA oxidase: PHYSODRAFT_298206, PHYSODRAFT_312798, PHYSODRAFT_327876, PHYSODRAFT_354226, PHYSODRAFT_359811, PHYSODRAFT_483606, PHYSODRAFT_488354, PHYSODRAFT_556433, PHYSODRAFT_556434; acyl-CoA dehydrogenase: PHYSODRAFT_354429, PHYSODRAFT_557078.
14. trans-Dec-2-enoyl-CoA <=> (S)-Hydroxydecanoyl-CoA. (S)-Hydroxydecanoyl-CoA <=> trans-Dec-2-enoyl-CoA + H2O (R04744, EC 4.2.1.17). Catalysed by enoyl-CoA hydratase: PHYSODRAFT_285389; enoyl-CoA hydratase / long-chain 3-hydroxyacyl-CoA dehydrogenase: PHYSODRAFT_355849.
15. (S)-Hydroxydecanoyl-CoA <=> 3-Oxodecanoyl-CoA. (S)-Hydroxydecanoyl-CoA + NAD+ <=> 3-Oxodecanoyl-CoA + NADH + H+ (R04743, EC 1.1.1.211, 1.1.1.35). Catalysed by 3-hydroxyacyl-CoA dehydrogenase: PHYSODRAFT_565338; enoyl-CoA hydratase / long-chain 3-hydroxyacyl-CoA dehydrogenase: PHYSODRAFT_355849.
16. 3-Oxodecanoyl-CoA <=> Octanoyl-CoA + Acetyl-CoA. Octanoyl-CoA + Acetyl-CoA <=> CoA + 3-Oxodecanoyl-CoA (R03778, EC 2.3.1.16). Catalysed by acetyl-CoA acyltransferase 2: PHYSODRAFT_480767; acetyl-CoA acyltransferase: PHYSODRAFT_559946; acetyl-CoA acyltransferase 1: PHYSODRAFT_340572.
17. Octanoyl-CoA => trans-Oct-2-enoyl-CoA. Octanoyl-CoA + FAD <=> trans-Oct-2-enoyl-CoA + FADH2 (R03777, EC 1.3.3.6, 1.3.8.7). Catalysed by acyl-CoA oxidase: PHYSODRAFT_298206, PHYSODRAFT_312798, PHYSODRAFT_327876, PHYSODRAFT_354226, PHYSODRAFT_359811, PHYSODRAFT_483606, PHYSODRAFT_488354, PHYSODRAFT_556433, PHYSODRAFT_556434; acyl-CoA dehydrogenase: PHYSODRAFT_354429, PHYSODRAFT_557078.
18. trans-Oct-2-enoyl-CoA <=> (S)-3-Hydroxyoctanoyl-CoA. (S)-3-Hydroxyoctanoyl-CoA <=> trans-Oct-2-enoyl-CoA + H2O (R04746, EC 4.2.1.17). Catalysed by enoyl-CoA hydratase: PHYSODRAFT_285389; enoyl-CoA hydratase / long-chain 3-hydroxyacyl-CoA dehydrogenase: PHYSODRAFT_355849.
19. (S)-3-Hydroxyoctanoyl-CoA <=> 3-Oxooctanoyl-CoA. (S)-3-Hydroxyoctanoyl-CoA + NAD+ <=> 3-Oxooctanoyl-CoA + NADH + H+ (R04745, EC 1.1.1.211, 1.1.1.35). Catalysed by 3-hydroxyacyl-CoA dehydrogenase: PHYSODRAFT_565338; enoyl-CoA hydratase / long-chain 3-hydroxyacyl-CoA dehydrogenase: PHYSODRAFT_355849.
20. 3-Oxooctanoyl-CoA <=> Hexanoyl-CoA + Acetyl-CoA. Hexanoyl-CoA + Acetyl-CoA <=> CoA + 3-Oxooctanoyl-CoA (R04747, EC 2.3.1.16). Catalysed by acetyl-CoA acyltransferase 2: PHYSODRAFT_480767; acetyl-CoA acyltransferase: PHYSODRAFT_559946; acetyl-CoA acyltransferase 1: PHYSODRAFT_340572.
21. Hexanoyl-CoA => trans-Hex-2-enoyl-CoA. Hexanoyl-CoA + FAD <=> trans-Hex-2-enoyl-CoA + FADH2 (R04751, EC 1.3.3.6, 1.3.8.1, 1.3.8.5, 1.3.8.7). Catalysed by acyl-CoA oxidase: PHYSODRAFT_298206, PHYSODRAFT_312798, PHYSODRAFT_327876, PHYSODRAFT_354226, PHYSODRAFT_359811, PHYSODRAFT_483606, PHYSODRAFT_488354, PHYSODRAFT_556433, PHYSODRAFT_556434; butyryl-CoA dehydrogenase: PHYSODRAFT_489469; acyl-CoA dehydrogenase: PHYSODRAFT_354429, PHYSODRAFT_557078; short-chain 2-methylacyl-CoA dehydrogenase: PHYSODRAFT_350120, PHYSODRAFT_351306.
22. trans-Hex-2-enoyl-CoA <=> (S)-Hydroxyhexanoyl-CoA. (S)-Hydroxyhexanoyl-CoA <=> trans-Hex-2-enoyl-CoA + H2O (R04749, EC 4.2.1.17). Catalysed by enoyl-CoA hydratase: PHYSODRAFT_285389; enoyl-CoA hydratase / long-chain 3-hydroxyacyl-CoA dehydrogenase: PHYSODRAFT_355849.
23. (S)-Hydroxyhexanoyl-CoA <=> 3-Oxohexanoyl-CoA. (S)-Hydroxyhexanoyl-CoA + NAD+ <=> 3-Oxohexanoyl-CoA + NADH + H+ (R04748, EC 1.1.1.211, 1.1.1.35). Catalysed by 3-hydroxyacyl-CoA dehydrogenase: PHYSODRAFT_565338; enoyl-CoA hydratase / long-chain 3-hydroxyacyl-CoA dehydrogenase: PHYSODRAFT_355849.
24. 3-Oxohexanoyl-CoA <=> Butanoyl-CoA + Acetyl-CoA. Acetyl-CoA + Butanoyl-CoA <=> CoA + 3-Oxohexanoyl-CoA (R01177, EC 2.3.1.16, 2.3.1.9). Catalysed by acetyl-CoA C-acetyltransferase: PHYSODRAFT_557251; acetyl-CoA acyltransferase 2: PHYSODRAFT_480767; acetyl-CoA acyltransferase: PHYSODRAFT_559946; acetyl-CoA acyltransferase 1: PHYSODRAFT_340572.
25. Butanoyl-CoA <=> Crotonoyl-CoA. Butanoyl-CoA + FAD <=> FADH2 + Crotonoyl-CoA (R01175, EC 1.3.3.6, 1.3.8.1, 1.3.8.7). Catalysed by acyl-CoA oxidase: PHYSODRAFT_298206, PHYSODRAFT_312798, PHYSODRAFT_327876, PHYSODRAFT_354226, PHYSODRAFT_359811, PHYSODRAFT_483606, PHYSODRAFT_488354, PHYSODRAFT_556433, PHYSODRAFT_556434; butyryl-CoA dehydrogenase: PHYSODRAFT_489469; acyl-CoA dehydrogenase: PHYSODRAFT_354429, PHYSODRAFT_557078; short-chain 2-methylacyl-CoA dehydrogenase: PHYSODRAFT_350120, PHYSODRAFT_351306.
26. Crotonoyl-CoA <=> (S)-3-Hydroxybutanoyl-CoA. (S)-3-Hydroxybutanoyl-CoA <=> Crotonoyl-CoA + H2O (R03026, EC 4.2.1.17). Catalysed by enoyl-CoA hydratase: PHYSODRAFT_285389; enoyl-CoA hydratase / long-chain 3-hydroxyacyl-CoA dehydrogenase: PHYSODRAFT_355849.
27. (S)-3-Hydroxybutanoyl-CoA <=> Acetoacetyl-CoA. (S)-3-Hydroxybutanoyl-CoA + NAD+ <=> Acetoacetyl-CoA + NADH + H+ (R01975, EC 1.1.1.35). Catalysed by 3-hydroxyacyl-CoA dehydrogenase: PHYSODRAFT_565338.
28. Acetoacetyl-CoA <=> Acetyl-CoA. 2 Acetyl-CoA <=> CoA + Acetoacetyl-CoA (R00238, EC 2.3.1.16, 2.3.1.9). Catalysed by acetyl-CoA C-acetyltransferase: PHYSODRAFT_557251; acetyl-CoA acyltransferase 2: PHYSODRAFT_480767; acetyl-CoA acyltransferase: PHYSODRAFT_559946; acetyl-CoA acyltransferase 1: PHYSODRAFT_340572.

## Fatty acid elongation in mitochondria (module M00085, complete in this genome)
1. Acyl-CoA + Acetyl-CoA => 3-Oxoacyl-CoA. Acyl-CoA + Acetyl-CoA <=> CoA + 3-Oxoacyl-CoA (R00391, EC 2.3.1.16). Catalysed by acetyl-CoA acyltransferase 2: PHYSODRAFT_480767; acetyl-CoA acyltransferase: PHYSODRAFT_559946.
2. 3-Oxoacyl-CoA => (3S)-3-Hydroxyacyl-CoA. (3S)-3-Hydroxyacyl-CoA + NAD+ <=> 3-Oxoacyl-CoA + NADH + H+ (R01778, EC 1.1.1.211, 1.1.1.35). Catalysed by 3-hydroxyacyl-CoA dehydrogenase: PHYSODRAFT_565338; enoyl-CoA hydratase / long-chain 3-hydroxyacyl-CoA dehydrogenase: PHYSODRAFT_355849.
3. (3S)-3-Hydroxyacyl-CoA => trans-2,3-Dehydroacyl-CoA. (3S)-3-Hydroxyacyl-CoA <=> trans-2,3-Dehydroacyl-CoA + H2O (R02685, EC 4.2.1.17). Catalysed by enoyl-CoA hydratase: PHYSODRAFT_285389; enoyl-CoA hydratase / long-chain 3-hydroxyacyl-CoA dehydrogenase: PHYSODRAFT_355849.
4. trans-2,3-Dehydroacyl-CoA => Acyl-CoA. Acyl-CoA + NADP+ <=> trans-2,3-Dehydroacyl-CoA + NADPH + H+ (R07162, EC 1.3.1.38). Catalysed by mitochondrial enoyl-[acyl-carrier protein] reductase / trans-2-enoyl-CoA reductase: PHYSODRAFT_545994.
5. From the substrate of step 1: Butanoyl-CoA + Acetyl-CoA <=> 3-Oxohexanoyl-CoA. Reaction R01177 (PHYSODRAFT_557251, PHYSODRAFT_480767, PHYSODRAFT_559946, PHYSODRAFT_340572), as in step 24 of module M00087.
6. 3-Oxohexanoyl-CoA <=> (S)-Hydroxyhexanoyl-CoA. Reaction R04748 (PHYSODRAFT_565338, PHYSODRAFT_355849), as in step 23 of module M00087.
7. (S)-Hydroxyhexanoyl-CoA <=> trans-Hex-2-enoyl-CoA. Reaction R04749 (PHYSODRAFT_285389, PHYSODRAFT_355849), as in step 22 of module M00087.
8. trans-Hex-2-enoyl-CoA => Hexanoyl-CoA. trans-Hex-2-enoyl-CoA + NADPH + H+ <=> Hexanoyl-CoA + NADP+ (R06985, EC 1.3.1.38). Catalysed by mitochondrial enoyl-[acyl-carrier protein] reductase / trans-2-enoyl-CoA reductase: PHYSODRAFT_545994.
9. Hexanoyl-CoA + Acetyl-CoA <=> 3-Oxooctanoyl-CoA. Reaction R04747 (PHYSODRAFT_480767, PHYSODRAFT_559946, PHYSODRAFT_340572), as in step 20 of module M00087.
10. 3-Oxooctanoyl-CoA <=> (S)-3-Hydroxyoctanoyl-CoA. Reaction R04745 (PHYSODRAFT_565338, PHYSODRAFT_355849), as in step 19 of module M00087.
11. (S)-3-Hydroxyoctanoyl-CoA <=> trans-Oct-2-enoyl-CoA. Reaction R04746 (PHYSODRAFT_285389, PHYSODRAFT_355849), as in step 18 of module M00087.
12. trans-Oct-2-enoyl-CoA => Octanoyl-CoA. Octanoyl-CoA + NADP+ <=> trans-Oct-2-enoyl-CoA + NADPH + H+ (R03776, EC 1.3.1.38). Catalysed by mitochondrial enoyl-[acyl-carrier protein] reductase / trans-2-enoyl-CoA reductase: PHYSODRAFT_545994.
13. Octanoyl-CoA + Acetyl-CoA <=> 3-Oxodecanoyl-CoA. Reaction R03778 (PHYSODRAFT_480767, PHYSODRAFT_559946, PHYSODRAFT_340572), as in step 16 of module M00087.
14. 3-Oxodecanoyl-CoA <=> (S)-Hydroxydecanoyl-CoA. Reaction R04743 (PHYSODRAFT_565338, PHYSODRAFT_355849), as in step 15 of module M00087.
15. (S)-Hydroxydecanoyl-CoA <=> trans-Dec-2-enoyl-CoA. Reaction R04744 (PHYSODRAFT_285389, PHYSODRAFT_355849), as in step 14 of module M00087.
16. trans-Dec-2-enoyl-CoA => Decanoyl-CoA. Decanoyl-CoA + NADP+ <=> trans-Dec-2-enoyl-CoA + NADPH + H+ (R04753, EC 1.3.1.38). Catalysed by mitochondrial enoyl-[acyl-carrier protein] reductase / trans-2-enoyl-CoA reductase: PHYSODRAFT_545994.
17. Decanoyl-CoA + Acetyl-CoA <=> 3-Oxododecanoyl-CoA. Reaction R04742 (PHYSODRAFT_480767, PHYSODRAFT_559946, PHYSODRAFT_340572), as in step 12 of module M00087.
18. 3-Oxododecanoyl-CoA <=> (S)-3-Hydroxydodecanoyl-CoA. Reaction R04741 (PHYSODRAFT_565338, PHYSODRAFT_355849), as in step 11 of module M00087.
19. (S)-3-Hydroxydodecanoyl-CoA <=> 2-trans-Dodecenoyl-CoA. Reaction R04170 (PHYSODRAFT_285389, PHYSODRAFT_355849), as in step 10 of module M00087.
20. 2-trans-Dodecenoyl-CoA => Lauroyl-CoA. Lauroyl-CoA + NADP+ <=> 2-trans-Dodecenoyl-CoA + NADPH + H+ (R03856, EC 1.3.1.38). Catalysed by mitochondrial enoyl-[acyl-carrier protein] reductase / trans-2-enoyl-CoA reductase: PHYSODRAFT_545994.
21. Lauroyl-CoA + Acetyl-CoA <=> 3-Oxotetradecanoyl-CoA. Reaction R03858 (PHYSODRAFT_480767, PHYSODRAFT_559946, PHYSODRAFT_340572), as in step 8 of module M00087.
22. 3-Oxotetradecanoyl-CoA <=> (S)-3-Hydroxytetradecanoyl-CoA. Reaction R04739 (PHYSODRAFT_565338, PHYSODRAFT_355849), as in step 7 of module M00087.
23. (S)-3-Hydroxytetradecanoyl-CoA <=> trans-Tetradec-2-enoyl-CoA. Reaction R04740 (PHYSODRAFT_285389, PHYSODRAFT_355849), as in step 6 of module M00087.
24. trans-Tetradec-2-enoyl-CoA => Tetradecanoyl-CoA. Tetradecanoyl-CoA + NADP+ <=> trans-Tetradec-2-enoyl-CoA + NADPH + H+ (R03989, EC 1.3.1.38). Catalysed by mitochondrial enoyl-[acyl-carrier protein] reductase / trans-2-enoyl-CoA reductase: PHYSODRAFT_545994.
25. Tetradecanoyl-CoA + Acetyl-CoA <=> 3-Oxopalmitoyl-CoA. Reaction R03991 (PHYSODRAFT_480767, PHYSODRAFT_559946, PHYSODRAFT_340572), as in step 4 of module M00087.
26. 3-Oxopalmitoyl-CoA <=> (S)-3-Hydroxyhexadecanoyl-CoA. Reaction R04737 (PHYSODRAFT_565338, PHYSODRAFT_355849), as in step 3 of module M00087.
27. (S)-3-Hydroxyhexadecanoyl-CoA <=> trans-Hexadec-2-enoyl-CoA. Reaction R04738 (PHYSODRAFT_285389, PHYSODRAFT_355849), as in step 2 of module M00087.
28. trans-Hexadec-2-enoyl-CoA => Palmitoyl-CoA. Palmitoyl-CoA + NADP+ <=> trans-Hexadec-2-enoyl-CoA + NADPH + H+ (R01278, EC 1.3.1.38). Catalysed by mitochondrial enoyl-[acyl-carrier protein] reductase / trans-2-enoyl-CoA reductase: PHYSODRAFT_545994.

## Fatty acid biosynthesis, initiation (module M00082, complete in this genome)
1. Acetyl-CoA => Malonyl-CoA. ATP + Acetyl-CoA + HCO3- <=> ADP + Orthophosphate + Malonyl-CoA (R00742, EC 6.4.1.2). Catalysed by acetyl-CoA carboxylase / biotin carboxylase 1: PHYSODRAFT_254604.
2. Malonyl-CoA => Malonyl-[acyl-carrier protein]. Malonyl-CoA + Acyl-carrier protein <=> CoA + Malonyl-[acyl-carrier protein] (R01626, EC 2.3.1.86). Catalysed by fatty acid synthase subunit beta, fungi type: PHYSODRAFT_324166, PHYSODRAFT_341458.
3. From the substrate of step 1: Acetyl-CoA => Acetyl-[acyl-carrier protein]. Acetyl-CoA + Acyl-carrier protein <=> CoA + Acetyl-[acyl-carrier protein] (R01624, EC 2.3.1.86). Catalysed by fatty acid synthase subunit beta, fungi type: PHYSODRAFT_324166, PHYSODRAFT_341458.
4. Acetyl-[acyl-carrier protein] + Malonyl-[acyl-carrier protein] => Acetoacetyl-[acp]. Reaction R04355 (PHYSODRAFT_478148, PHYSODRAFT_556584, PHYSODRAFT_351670, PHYSODRAFT_508261), as in step 1 of module M00083.

## beta-Oxidation, peroxisome, VLCFA (module M00861, partly present)
1. (6Z,9Z,12Z,15Z,18Z,21Z)-Tetracosahexaenoyl-CoA => (2E,6Z,9Z,12Z,15Z,18Z,21Z)-Tetracosaheptaenoyl-CoA. (6Z,9Z,12Z,15Z,18Z,21Z)-Tetracosahexaenoyl-CoA + Oxygen <=> (2E,6Z,9Z,12Z,15Z,18Z,21Z)-Tetracosaheptaenoyl-CoA + Hydrogen peroxide (R07934, EC 1.3.3.6). Catalysed by acyl-CoA oxidase: PHYSODRAFT_298206, PHYSODRAFT_312798, PHYSODRAFT_327876, PHYSODRAFT_354226, PHYSODRAFT_359811, PHYSODRAFT_483606, PHYSODRAFT_488354, PHYSODRAFT_556433, PHYSODRAFT_556434.
2. (2E,6Z,9Z,12Z,15Z,18Z,21Z)-Tetracosaheptaenoyl-CoA => (3R,6Z,9Z,12Z,15Z,18Z,21Z)-3-Hydroxytetracosahexaenoyl-CoA. Reaction R07935. No gene is listed for this step.
3. (3R,6Z,9Z,12Z,15Z,18Z,21Z)-3-Hydroxytetracosahexaenoyl-CoA => (6Z,9Z,12Z,15Z,18Z,21Z)-3-Oxotetracosahexaenoyl-CoA. Reaction R07936. No gene is listed for this step.
4. (6Z,9Z,12Z,15Z,18Z,21Z)-3-Oxotetracosahexaenoyl-CoA => (4Z,7Z,10Z,13Z,16Z,19Z)-Docosahexaenoyl-CoA. (4Z,7Z,10Z,13Z,16Z,19Z)-Docosahexaenoyl-CoA + Acetyl-CoA <=> CoA + (6Z,9Z,12Z,15Z,18Z,21Z)-3-Oxotetracosahexaenoyl-CoA (R07937, EC 2.3.1.16). Catalysed by acetyl-CoA acyltransferase 1: PHYSODRAFT_340572.
5. New starting compound: (6Z,9Z,12Z,15Z,18Z)-Tetracosapentaenoyl-CoA => (2E,6Z,9Z,12Z,15Z,18Z)-Tetracosahexaenoyl-CoA. (6Z,9Z,12Z,15Z,18Z)-Tetracosapentaenoyl-CoA + Oxygen <=> (2E,6Z,9Z,12Z,15Z,18Z)-Tetracosahexaenoyl-CoA + Hydrogen peroxide (R07950, EC 1.3.3.6). Catalysed by acyl-CoA oxidase: PHYSODRAFT_298206, PHYSODRAFT_312798, PHYSODRAFT_327876, PHYSODRAFT_354226, PHYSODRAFT_359811, PHYSODRAFT_483606, PHYSODRAFT_488354, PHYSODRAFT_556433, PHYSODRAFT_556434.
6. (2E,6Z,9Z,12Z,15Z,18Z)-Tetracosahexaenoyl-CoA => (3R,6Z,9Z,12Z,15Z,18Z)-3-Hydroxytetracosapentaenoyl-CoA. Reaction R07951. No gene is listed for this step.
7. (3R,6Z,9Z,12Z,15Z,18Z)-3-Hydroxytetracosapentaenoyl-CoA => (6Z,9Z,12Z,15Z,18Z)-3-Oxotetracosapentaenoyl-CoA. Reaction R07952. No gene is listed for this step.
8. (6Z,9Z,12Z,15Z,18Z)-3-Oxotetracosapentaenoyl-CoA => (4Z,7Z,10Z,13Z,16Z)-Docosapentaenoyl-CoA. (4Z,7Z,10Z,13Z,16Z)-Docosapentaenoyl-CoA + Acetyl-CoA <=> CoA + (6Z,9Z,12Z,15Z,18Z)-3-Oxotetracosapentaenoyl-CoA (R07953, EC 2.3.1.16). Catalysed by acetyl-CoA acyltransferase 1: PHYSODRAFT_340572.

## Further reactions
- Hexadecanoic acid => Palmitoyl-CoA. ATP + Hexadecanoic acid + CoA <=> AMP + Palmitoyl-CoA + Diphosphate (R01280, EC 6.2.1.3). Catalysed by long-chain-fatty-acid---CoA ligase: PHYSODRAFT_256359, PHYSODRAFT_314611, PHYSODRAFT_318491, PHYSODRAFT_338780, PHYSODRAFT_350011, PHYSODRAFT_522340, PHYSODRAFT_539827; long-chain-fatty-acid---CoA ligase: PHYSODRAFT_355310, PHYSODRAFT_491045.
- Hexadecanoyl-[acp] => 3-Oxostearoyl-[acp]. Hexadecanoyl-[acp] + Malonyl-[acyl-carrier protein] <=> 3-Oxostearoyl-[acp] + Acyl-carrier protein + CO2 (R07762, EC 2.3.1.179, 2.3.1.199). Catalysed by 3-oxoacyl-[acyl-carrier-protein] synthase II: PHYSODRAFT_351670, PHYSODRAFT_508261; elongation of very long chain fatty acids protein 6: PHYSODRAFT_544717.
- Hexadecanoyl-[acp] => Palmitoyl-CoA. Hexadecanoyl-[acp] + CoA <=> Palmitoyl-CoA + Acyl-carrier protein (R10700, EC 2.3.1.86). Catalysed by fatty acid synthase subunit beta, fungi type: PHYSODRAFT_324166, PHYSODRAFT_341458.
- Palmitoyl-CoA => Hexadecanoic acid. Palmitoyl-CoA + H2O <=> CoA + Hexadecanoic acid (R01274, EC 3.1.2.22). Catalysed by palmitoyl-protein thioesterase: PHYSODRAFT_254379, PHYSODRAFT_254965, PHYSODRAFT_259632, PHYSODRAFT_321259, PHYSODRAFT_325017, PHYSODRAFT_328799, PHYSODRAFT_333141, PHYSODRAFT_337655, PHYSODRAFT_342522, PHYSODRAFT_474249, PHYSODRAFT_483748, PHYSODRAFT_483835, PHYSODRAFT_485887, PHYSODRAFT_486033, PHYSODRAFT_496176, PHYSODRAFT_497378, PHYSODRAFT_498237, PHYSODRAFT_500144, PHYSODRAFT_501480, PHYSODRAFT_503200, PHYSODRAFT_555467.
- Palmitoyl-CoA => 3-Oxostearoyl-CoA. Malonyl-CoA + Palmitoyl-CoA <=> 3-Oxostearoyl-CoA + CoA + CO2 (R07758, EC 2.3.1.199). Catalysed by elongation of very long chain fatty acids protein 6: PHYSODRAFT_544717.
- 3-Oxostearoyl-CoA => 3-Hydroxyoctadecanoyl-CoA. 3-Oxostearoyl-CoA + NADPH + H+ <=> 3-Hydroxyoctadecanoyl-CoA + NADP+ (R07759, EC 1.1.1.330). Catalysed by 17beta-estradiol 17-dehydrogenase / very-long-chain 3-oxoacyl-CoA reductase: PHYSODRAFT_286458.
- 3-Hydroxyoctadecanoyl-CoA => (2E)-Octadecenoyl-CoA. 3-Hydroxyoctadecanoyl-CoA <=> (2E)-Octadecenoyl-CoA + H2O (R07760, EC 4.2.1.134). Catalysed by very-long-chain (3R)-3-hydroxyacyl-CoA dehydratase: PHYSODRAFT_433551.
- (2E)-Octadecenoyl-CoA => Stearoyl-CoA. (2E)-Octadecenoyl-CoA + NADPH + H+ <=> Stearoyl-CoA + NADP+ (R07761, EC 1.3.1.93). Catalysed by very-long-chain enoyl-CoA reductase: PHYSODRAFT_285961.
- Links Stearoyl-CoA and Oleoyl-CoA. Stearoyl-CoA + 2 Ferrocytochrome b5 + Oxygen + 2 H+ <=> Oleoyl-CoA + 2 Ferricytochrome b5 + 2 H2O (R02222, EC 1.14.19.1). Catalysed by stearoyl-CoA desaturase (Delta-9 desaturase): PHYSODRAFT_318624, PHYSODRAFT_352121, PHYSODRAFT_547344.
- L-Palmitoylcarnitine => Palmitoyl-CoA. Palmitoyl-CoA + L-Carnitine <=> CoA + L-Palmitoylcarnitine (R01923, EC 2.3.1.21). Catalysed by carnitine O-palmitoyltransferase 1, liver isoform: PHYSODRAFT_563288; carnitine O-palmitoyltransferase 2: PHYSODRAFT_344464, PHYSODRAFT_543375.
- Malonate => Malonyl-CoA. ATP + Malonate + CoA <=> AMP + Diphosphate + Malonyl-CoA (R12300, EC 6.2.1.76, 6.2.1.-). Catalysed by malonyl-CoA/methylmalonyl-CoA synthetase: PHYSODRAFT_555724.

## Other genes on the map
- PHYSODRAFT_352093: hypothetical protein [K10249; EC 2.3.1.199]
- PHYSODRAFT_354308: hypothetical protein [K10249; EC 2.3.1.199]

## Modules complete in this genome
- beta-Oxidation, acyl-CoA synthesis (M00086)
- Fatty acid elongation in endoplasmic reticulum (M00415)
- Fatty acid biosynthesis, initiation (M00082)
- Fatty acid biosynthesis, elongation (M00083)
- Fatty acid elongation in mitochondria (M00085)
- beta-Oxidation (M00087)
